One subsystem of Model Exported from COBRA Toolbox (emilpaulitz/PCM), a genome-scale metabolic model of an organism or community that the file does not name: 4 reactions and 5 genes.

1. ATP:GDP phosphotransferase, EC 2.7.4.6
   Adenosine 5-triphosphate + Guanosine diphosphate => Adenosine 5-diphosphate + Guanosine triphosphate  (chloroplast)
   Genes: LOC117841400 or LOC117850937 or lcl_NC_048263.1_prot_XP_034577651.1_3463

2. ATP:GMP phosphotransferase, EC 2.7.4.8
   Adenosine 5-triphosphate + GMP <=> Adenosine 5-diphosphate + Guanosine diphosphate + 2 H+, proton  (chloroplast)
   Note: Imported from aragem model, gpr from Uniprot

3. IMP:NAD+ oxidoreductase, EC 1.1.1.205
   H2O, water + NAD+ + H+, proton + Inosine 5-Monophosphate <=> NADH + Xanthosine 5'-phosphate  (chloroplast)
   Genes: lcl_NC_048268.1_prot_XP_034600515.1_1823
   Note: Evidence and GPR from Uniprot or BRENDA

4. xanthosine-5'-phosphate:L-glutamine amido-ligase (AMP-forming), EC 6.3.5.2
   H2O, water + Adenosine 5-triphosphate + Glutamine + Xanthosine 5'-phosphate => Diphosphate, Pyrophosphate + Adenosine 5-monophosphate + Glutamate + 2 H+, proton + GMP  (chloroplast)
   Genes: lcl_NC_048263.1_prot_XP_034570397.1_3411
   Note: Evidence and GPR from Uniprot or BRENDA

Subsystem: MetaCyc:guanosine ribonucleotides de novo biosynthesis